M_tuberculosis_iNJ661m (ankueken/network_reduction_by_balanced_complexes): Arabinogalactan biosynthesis
Organism: an organism or community that the file does not name
7 reactions.
The model file names no subsystems; reactions are grouped by the subsystem or pathway that their identifiers have in BiGG, VMH, KEGG or MetaCyc, so a group may be only a fragment of its pathway.

1. Rhamnosyltransferase (LPS O16 antigen biosynthesis) (O16RHAT)
   DTDP-L-rhamnose + Undecaprenyl diphospho N-acetyl-glucosamine -> DTDP C10H13N2O11P2 + H+ + Rhamanosyl-N-acetylglucosamyl-undecaprenyl diphosphate  (cytosol)

2. Galactofuranose transferse (M tb) (GALFT)
   H2O + Rhamanosyl-N-acetylglucosamyl-undecaprenyl diphosphate + 30 UDP-D-galacto-1,4-furanose -> Galactofuranosyl(30)-rhamanosyl-N-acetylglucosamyl-undecaprenyl diphosphate (M tb) + 30 H+ + 30 UDP C9H11N2O12P2  (cytosol)

3. Arabinofuranosyl transferase (M tb) (AFTA)
   Decaprenylphosphoryl-beta-D-arabinofuranose + Galactofuranosyl(30)-rhamanosyl-N-acetylglucosamyl-undecaprenyl diphosphate (M tb) -> Arabinofuranose-galactofuranosyl(30)-rhamanosyl-N-acetylglucosamyl-undecaprenyl diphosphate (M tb) + (E,E,E,E,E,E,E,Z,Z) decaprenyl phosphate  (cytosol)

4. Phosphoribose transferase (undecaprenyl phosphate) (DCPT)
   (E,E,E,E,E,E,E,Z,Z) decaprenyl phosphate + 5-Phospho-alpha-D-ribose 1-diphosphate -> Decaprenylphosphoryl-beta-D-5-phosphoribose + Diphosphate  (cytosol)

5. DCPDPP
   Decaprenylphosphoryl-beta-D-5-phosphoribose + H2O -> Decaprenylphosphoryl-beta-D-5-ribose + Phosphate  (cytosol)

6. Decaprenylphosphoryl  ribose, arabinofuranose isomerization (DCPE_f)
   Decaprenylphosphoryl-beta-D-5-ribose -> Decaprenylphosphoryl-beta-D-arabinofuranose  (cytosol)

7. Decaprenylphosphoryl  ribose, arabinofuranose isomerization (DCPE_b)
   Decaprenylphosphoryl-beta-D-arabinofuranose -> Decaprenylphosphoryl-beta-D-5-ribose  (cytosol)